Tyrosine metabolism in an organism or community that the file does not name
Subsystem of workspaceFinalTests12thSep (franciscozorrilla/Chalmers-iGEM2018), a genome-scale metabolic model of an organism or community that the file does not name. It holds 15 reactions.

reaction | equation | compartment | EC | gene rule | PMID
HMR_4681 | phenylalanine -> CO2 + phenethylamine | system | 4.1.1.28 | - | -
HMR_4682 | H2O + O2 + phenethylamine -> H2O2 + NH3 + phenylacetaldehyde | system | 1.4.3.4, 1.4.3.21 | - | -
HMR_4683 | H2O + NAD+ + phenylacetaldehyde -> H+ + NADH + phenylacetate | system | 1.2.1.39, 1.2.1.5 | - | -
HMR_4686 | H+ + NADPH + phenylacetate <-> H2O + NADP+ + phenylacetaldehyde | system | 1.2.1.5 | - | -
HMR_7689 | dopamine + PAPS -> dopamine-3-O-sulfate + PAP | system | 2.8.2.1 | - | -
HMR_8094 | noradrenaline + PAPS -> norepinephrine sulfate + PAP | system | 2.8.2.- | - | -
HMR_8529 | H2O + methylamine + O2 -> formaldehyde + H2O2 + NH3 | system | 1.4.3.6, 1.4.3.21, 1.4.3.22 | - | -
HMR_3935 | formaldehyde + GSH <-> hydroxymethylglutathione | system | 4.4.1.22 | - | -
HMR_8530 | formaldehyde + GSH + NAD+ -> formylglutathione + H+ + NADH | system | 1.1.1.1 | - | -
HMR_8533 | 2 2-carboxy-2,3-dihydro-5,6-dihydroxyindole + O2 -> 2 H2O + 2 L-dopachrome | system | 1.14.18.1 | - | -
HMR_8534 | PAPS + triiodothyronine -> 3,5,3-triiodothyronine-4-sulfate + PAP | system | 2.8.2.1 | - | -
HMR_8535 | PAPS + tyramine -> PAP + tyramine-O-sulfate | system | 2.8.2.1 | - | -
HMR_6988 | 2 H+ + H2O2 + 2 iodide -> 2 H2O + iodine | system | 1.11.1.8 | - | -
HMR_8543 | 3-iodo-L-tyrosine + iodine -> 3,5-diiodo-L-tyrosine + H+ + iodide | system | 1.11.1.8 | - | -
HMR_8544 | iodine + tyrosine -> 3-iodo-L-tyrosine + H+ + iodide | system | 1.11.1.8 | - | -